Pentose and glucuronate interconversions in Megamonas hypermegale
Subsystem of 158847.0 (lanl/friendlyNets), a genome-scale metabolic model of Megamonas hypermegale. It holds 8 reactions and 8 genes.
The model file names no subsystems; reactions are grouped by the subsystem or pathway that their identifiers have in BiGG, VMH, KEGG or MetaCyc, so a group may be only a fragment of its pathway.

- D-Lyxulose + ATP -> D-Xylulose5-phosphate + ADP + H+ in the cytosol. ATP:D-xylulose 5-phosphotransferase (EC 2.7.1.17), encoded by SNV05226.1.
- L-ribulose-5-phosphate <-> D-Xylulose5-phosphate in the cytosol. L-ribulose-5-phosphate 4-epimerase (EC 5.1.3.4), encoded by SNV05306.1.
- D-Ribulose + ATP -> ADP + H+ + D-Ribulose5-phosphate in the cytosol. ATP:D-ribulose 5-phosphotransferase (EC 2.7.1.16, 2.7.1.47), encoded by SNU93901.1.
- UTP + Glucose-1-phosphate -> PPi + UDP-glucose in the cytosol. UTP:alpha-D-glucose-1-phosphate uridylyltransferase (EC 2.7.7.9), encoded by SNU93469.1.
- 2 NAD + UDP-glucose + H2O <-> 2 NADH + UDPglucuronate + 3 H+ in the cytosol. UDP-glucose:NAD+ 6-oxidoreductase (EC 1.1.1.22), encoded by SNU93788.1.
- L-Lyxitol + NADP <-> NADPH + H+ + L-Arabinose in the cytosol. L-Arabitol:NADP+ 1-oxidoreductase (EC 1.1.1.21), encoded by SNV03155.1 or SNV02276.1.
- L-Arabinose <-> L-Ribulose in the cytosol. L-Arabinose aldose-ketose-isomerase (EC 5.3.1.4), encoded by SNV04576.1.
- ATP + L-Ribulose -> ADP + H+ + L-ribulose-5-phosphate in the cytosol. ATP:L-ribulose 5-phosphotransferase (EC 2.7.1.16), encoded by SNU93901.1.

Genes: SNU93788.1, SNV05226.1, SNV05306.1, SNU93901.1, SNV04576.1, SNU93469.1, SNV03155.1, SNV02276.1